Pentose and glucuronate interconversions - Erysipelothrix sp. Poltava
KEGG pathway erv00040
Organism: Erysipelothrix sp. Poltava (Prokaryotes > Bacteria > other Bacillota > Erysipelothrix)
The steps and any description are KEGG's general ones. This genome's genes are matched to them by orthology.
Only part of this genome's gene assignments is listed here.
Class: Metabolism > Carbohydrate metabolism

[Reactions]
  D-Ribulose 5-phosphate <=> D-Xylulose 5-phosphate (R01529, EC 5.1.3.1). Catalysed by ribulose-phosphate 3-epimerase: MX850_03605.
  L-Ribulose 5-phosphate <=> D-Xylulose 5-phosphate (R05850, EC 5.1.3.4). Catalysed by L-ribulose-5-phosphate 4-epimerase: araD (MX850_01340).
